Ribosome biogenesis in eukaryotes - Psychrobacter sp. G
KEGG pathway pso03008
Organism: Psychrobacter sp. G (Prokaryotes > Bacteria > other Gammaproteobacteria > Psychrobacter)
The steps and any description are KEGG's general ones. This genome's genes are matched to them by orthology.
Class: Genetic Information Processing > Translation

Ribosomes are the cellular factories responsible for making proteins. In eukaryotes, ribosome biogenesis involves the production and correct assembly of four rRNAs and about 80 ribosomal proteins. It requires hundreds of factors not present in the mature particle. In the absence of these proteins, ribosome biogenesis is stalled and cell growth is terminated even under optimal growth conditions. The primary pre-rRNA transcript is assembled into the 90S pre-ribosome, which contains both 40S and 60S assembly factors. Within this complex, the pre-rRNA is cleaved. pre-60S ribosomes are subjected to several sequential processing steps in the nucleoplasm involving numerous assembly intermediates before it is exported to the cytoplasm and matured into the 60S ribosomal subunit. The pre-40S ribosome is matured to the small ribosomal subunit in the cytoplasm by cleavage.

## Genes
PSYCG_02095: ribonuclease III [K03685; EC 3.1.26.3]
PSYCG_08965: oligoribonuclease [K13288; EC 3.1.-.-]
